Pseudomonas_SEED_model (Devlin-Moyer/macaw): Reactions with no subsystem (part 3 of 3)
Organism: Pseudomonas putida KT2440
365 reactions and 302 genes.

240. N-Methylhexanamide amidohydrolase (rxn02584_c0), EC 3.5.1.39
   H2O + N-Methylhexanamide ⇌ Methanamine + Hexanoate  (cytosol_0)
   Genes: PP_3298 or PP_1628

241. methylamine:oxygen oxidoreductase (deaminating) (copper-containing) (rxn04140_c0), EC 1.4.3.21
   H2O + O2 + Methanamine ⇌ NH3 + H2O2 + Formaldehyde  (cytosol_0)
   Genes: PP_4155

242. formaldehyde:NAD+ oxidoreductase (mycothiol-formylating) (rxn03618_c0), EC 1.2.1.-, 1.2.1.66
   NAD + Formaldehyde + Mycothiol ⇌ NADH + H+ + S-Formylmycothiol  (cytosol_0)
   Genes: PP_1147 or PP_1989

243. 2 dehydropantoate formaldehyde lyase 3 methyl 2 oxobutanoate forming (rxn00905_c0), EC 2.1.2.11, 4.1.2.12
   2-Dehydropantoate ⇌ Formaldehyde + 3-Methyl-2-oxobutanoate  (cytosol_0)
   Genes: PP_4822

244. aminopeptidase (rxn12643_c0), EC 3.4.13.18
   H2O + Ala-Leu → L-Alanine + L-Leucine  (cytosol_0)
   Genes: PP_1590 or PP_0980 or PP_2017

245. Styrene-oxide isomerase (rxn01904_c0), EC 5.3.99.7
   Styrene oxide ⇌ alpha-Tolualdehyde  (cytosol_0)
   Genes: PP_4828

246. 3',5'-Cyclic-nucleotide 5'-nucleotidohydrolase (rxn02334_c0), EC 3.1.4.17
   H2O + 3',5'-Cyclic nucleotide ⇌ Nucleoside 5'-phosphate  (cytosol_0)
   Genes: PP_4917

247. Feruloyl-CoA:quinate O-(hydroxycinnamoyl)transferase (rxn01572_c0), EC 2.3.1.99
   Quinate + Feruloyl-CoA ⇌ CoA + O-Feruloylquinate  (cytosol_0)
   Genes: PP_1202

248. 9-methyl-decanoyl-ACP:malonyl-[acyl-carrier-protein] C-acyltransferase (decarboxylating) (rxn05396_c0), EC 2.3.1.0
   Malonyl-acyl-carrierprotein- + 9-methyl-decanoyl-ACP → CO2 + ACP + 11-methyl-3-oxo-dodecanoyl-ACP  (cytosol_0)
   Genes: PP_1916 and PP_4379

249. 11-methyl-3-oxo-dodecanoyl-ACP:NADP+ oxidoreductase (rxn05397_c0), EC 1.1.1.0
   NADPH + H+ + 11-methyl-3-oxo-dodecanoyl-ACP ⇌ NADP + 11-methyl-3-hydroxy-dodecanoyl-ACP  (cytosol_0)
   Genes: PP_1914 or PP_2540 or PP_2783

250. Secondary_alcohol:NAD+ oxidoreductase (rxn05872_c0), EC 1.1.1.1
   NAD + Secondary alcohol ⇌ NADH + H+ + Ketone  (cytosol_0)
   Genes: PP_2049 or PP_2650 or PP_3839 or PP_2682 or PP_2426 or PP_4760

251. acyl-CoA dehydrogenase (tetradecanoyl-CoA) (rxn10014_c0)
   NADH + H+ + (2E)-Tetradecenoyl-CoA → NAD + Myristoyl-CoA  (cytosol_0)
   Genes: PP_2216

252. FACOAL170(anteiso) (rxn05251_c0), EC 6.2.1.3
   ATP + CoA + fa12 → PPi + AMP + fa12coa  (cytosol_0)
   Genes: PP_4550 or PP_2038 or PP_3458 or PP_4549 or PP_2709 or PP_2766

253. Protein biosynthesis (rxn13782_c0)
   → Protein biosynthesis  (cytosol_0)
   Genes: PP_0461 and PP_1496 and PP_0436 and PP_0470 and PP_0467 and PP_0931 and PP_0456 and PP_1311 and PP_0480 and PP_5087 and PP_1097 and (PP_0977 or PP_5608) and PP_4876 and PP_4474 and PP_1911 and unknown gene and PP_0462 and PP_0477 and PP_0468 and PP_1465 and PP_0471 and PP_0449 and PP_5281 and PP_1315 and PP_0689 and unknown gene and PP_0458 and PP_2468 and PP_4794 and PP_0463 and PP_0465 and PP_2469 and PP_5089 and PP_1591 and PP_0476 and PP_2467 and PP_0060 and PP_0932 and PP_0600 and PP_0453 and PP_0469 and PP_4000 and PP_0455 and PP_0688 and PP_4874 and PP_2465 and PP_0472 and PP_0445 and PP_0444 and PP_0603 and PP_0454 and PP_1462 and PP_0466 and PP_0061 and PP_1213 and PP_0389 and PP_0459 and unknown gene and PP_1316 and PP_4877 and PP_0473 and PP_0478 and PP_0460 and PP_0067 and PP_1608 and PP_0464 and PP_0854 and PP_0457 and PP_5282 and PP_4709 and PP_0475 and PP_2905 and PP_0450 and PP_0930 and PP_1977 and PP_0009 and PP_2470

254. Steryl-ester acylhydrolase (rxn06099_c0), EC 3.1.1.13
   H2O + Steryl ester ⇌ Carboxylic acid + H+ + Sterol  (cytosol_0)
   Genes: PP_1170

255. Acyl-CoA hydrolase (rxn05824_c0), EC 3.1.2.18, 3.1.2.19, 3.1.2.20
   H2O + Acyl-CoA ⇌ CoA + Carboxylic acid + 2 H+  (cytosol_0)
   Genes: PP_1466

256. rxn07056 (rxn07056_c0), EC 3.5.1.1, 3.5.1.12, 3.5.1.19
   H2O + Amide ⇌ NH3 + Carboxylic acid  (cytosol_0)
   Genes: (PP_3571 or PP_5186) or PP_0382

257. ATP:anthranilate N-adenylyltransferase (rxn00721_c0), EC 2.7.7.55
   ATP + Anthranilate ⇌ PPi + H+ + N-Adenylylanthranilate  (cytosol_0)
   Genes: PP_1589

258. 12-methyl-tridecanoyl-ACP:malonyl-[acyl-carrier-protein] C-acyltransferase (decarboxylating) (rxn05429_c0), EC 2.3.1.0
   Malonyl-acyl-carrierprotein- + 12-methyl-tridecanoyl-ACP → CO2 + ACP + 14-methyl-3-oxo-pentadecanoyl-ACP  (cytosol_0)
   Genes: PP_4379 and PP_1916

259. 14-methyl-3-oxo-pentadecanoyl-ACP:NADP+ oxidoreductase (rxn05430_c0), EC 1.1.1.0
   NADPH + H+ + 14-methyl-3-oxo-pentadecanoyl-ACP ⇌ NADP + 14-methyl-3-hydroxy-pentadecanoyl-ACP  (cytosol_0)
   Genes: PP_2783 or PP_1914 or PP_2540

260. isohexadecanoyl-Diacylglycerol kinase (rxn10258_c0), EC 2.7.1.107
   ATP + 1,2-Diisohexadecanoyl-sn-glycerol ⇌ ADP + 1,2-diisohexadecanoyl-sn-glycerol 3-phosphate  (cytosol_0)
   Genes: PP_2973 or PP_1636

261. isohexadecanoyl-phosphatidate cytidylyltransferase (rxn10225_c0), EC 2.7.7.41
   CTP + 1,2-diisohexadecanoyl-sn-glycerol 3-phosphate ⇌ PPi + H+ + CDP-1,2-diisohexadecanoylglycerol  (cytosol_0)
   Genes: PP_1596

262. isohexadecanoyl-CDPdiacylglycerol-serine O-phosphatidyltransferase (rxn10231_c0), EC 2.7.8.8
   L-Serine + CDP-1,2-diisohexadecanoylglycerol → CMP + 2 H+ + Diisohexadecanoylphosphatidylserine  (cytosol_0)
   Genes: PP_4677 or PP_3664

263. isohexadecanoyl-phosphatidylserine decarboxylase (rxn10237_c0), EC 4.1.1.65
   2 H+ + Diisohexadecanoylphosphatidylserine ⇌ CO2 + Diisohexadecanoylphosphatidylethanolamine  (cytosol_0)
   Genes: PP_4908

264. Lysophospholipase L2 (2-acylglycerophosphoglycerol, n-C14:1) (rxn08847_c0), EC 3.1.1.5
   H2O + 2-Acyl-sn-glycero-3-phosphoglycerol tetradec-7-enoyl → H+ + Glycerophosphoglycerol + tetradecenoate  (cytosol_0)
   Genes: PP_5161 or PP_4551

265. diacylglycerol kinase (n-C18:0) (rxn08299_c0), EC 2.7.1.107
   ATP + 1,2-Diacyl-sn-glycerol dioctadecanoyl ⇌ ADP + 1,2-dioctadecanoyl-sn-glycerol 3-phosphate  (cytosol_0)
   Genes: PP_1636 or PP_2973

266. CDP-diacylglycerol synthetase (n-C18:0) (rxn08311_c0), EC 2.7.7.41
   CTP + 1,2-dioctadecanoyl-sn-glycerol 3-phosphate ⇌ PPi + H+ + CDP-1,2-dioctadecanoylglycerol  (cytosol_0)
   Genes: PP_1596

267. Phosphatidylserine syntase (n-C18:0) (rxn09210_c0), EC 2.7.8.8
   L-Serine + CDP-1,2-dioctadecanoylglycerol → CMP + 2 H+ + phosphatidylserine dioctadecanoyl  (cytosol_0)
   Genes: PP_4677 or PP_3664

268. Phosphatidylserine decarboxylase (n-C18:0) (rxn09202_c0), EC 4.1.1.65
   2 H+ + phosphatidylserine dioctadecanoyl ⇌ CO2 + phosphatidylethanolamine dioctadecanoyl  (cytosol_0)
   Genes: PP_4908

269. acyl-CoA dehydrogenase (hexadecanoyl-CoA) (rxn05732_c0)
   NADH + H+ + (2E)-Hexadecenoyl-CoA → NAD + Palmitoyl-CoA  (cytosol_0)
   Genes: PP_2216

270. 5-methyl-hexanoyl-ACP:malonyl-[acyl-carrier-protein] C-acyltransferase (decarboxylating) (rxn05388_c0), EC 2.3.1.0
   Malonyl-acyl-carrierprotein- + 5-methyl-hexanoyl-ACP → CO2 + ACP + 7-methyl-3-oxo-octanoyl-ACP  (cytosol_0)
   Genes: PP_4379 and PP_1916

271. 7-methyl-3-oxo-octanoyl-ACP:NADP+ oxidoreductase (rxn05389_c0), EC 1.1.1.0
   NADPH + H+ + 7-methyl-3-oxo-octanoyl-ACP ⇌ NADP + 7-methyl-3-hydroxy-octanoyl-ACP  (cytosol_0)
   Genes: PP_2540 or PP_1914 or PP_2783

272. Adenosine 3 5 bisphosphate 3 phosphohydrolase (rxn00137_c0), EC 3.1.3.7
   H2O + Adenosine 3-5-bisphosphate → Phosphate + AMP  (cytosol_0)
   Genes: PP_0261

273. FMNH2-dependent monooxygenase (butanesulfonate) (rxn08470_c0), EC 1.14.14.5
   O2 + FMNH2 + butanesulfonate → H2O + FMN + H+ + Sulfite + Butanal  (cytosol_0)
   Genes: PP_3219 or PP_0238

274. acyl-CoA dehydrogenase (decanoyl-CoA) (rxn10012_c0)
   NADH + H+ + (2E)-Decenoyl-CoA → NAD + Decanoyl-CoA  (cytosol_0)
   Genes: PP_2216

275. UDPglucosamine 4-epimerase (rxn02737_c0), EC 5.1.3.16
   UDP-glucosamine ⇌ UDP-galactosamine  (cytosol_0)
   Genes: PP_3129 or PP_1803 or PP_3206 or PP_0501

276. 4-methyl-hexanoyl-ACP:malonyl-[acyl-carrier-protein] C-acyltransferase (decarboxylating) (rxn05363_c0), EC 2.3.1.0
   Malonyl-acyl-carrierprotein- + 4-methyl-hexanoyl-ACP → CO2 + ACP + 6-methyl-3-oxo-octanoyl-ACP  (cytosol_0)
   Genes: PP_1916 and PP_4379

277. 6-methyl-3-oxo-octanoyl-ACP:NADP+ oxidoreductase (rxn05364_c0), EC 1.1.1.0
   NADPH + H+ + 6-methyl-3-oxo-octanoyl-ACP ⇌ NADP + 6-methyl-3-hydroxy-octanoyl-ACP  (cytosol_0)
   Genes: PP_2783 or PP_2540 or PP_1914

278. isoheptadecanoyl-Diacylglycerol kinase (rxn10253_c0), EC 2.7.1.107
   ATP + 1,2-Diisoheptadecanoyl-sn-glycerol ⇌ ADP + 1,2-diisoheptadecanoyl-sn-glycerol 3-phosphate  (cytosol_0)
   Genes: PP_2973 or PP_1636

279. isoheptadecanoyl-phosphatidate cytidylyltransferase (rxn10220_c0), EC 2.7.7.41
   CTP + 1,2-diisoheptadecanoyl-sn-glycerol 3-phosphate ⇌ PPi + H+ + CDP-1,2-diisoheptadecanoylglycerol  (cytosol_0)
   Genes: PP_1596

280. isoheptadecanoyl-CDPdiacylglycerol-serine O-phosphatidyltransferase (rxn10226_c0), EC 2.7.8.8
   L-Serine + CDP-1,2-diisoheptadecanoylglycerol → CMP + 2 H+ + Diisoheptadecanoylphosphatidylserine  (cytosol_0)
   Genes: PP_4677 or PP_3664

281. isoheptadecanoyl-phosphatidylserine decarboxylase (rxn10232_c0), EC 4.1.1.65
   2 H+ + Diisoheptadecanoylphosphatidylserine ⇌ CO2 + Diisoheptadecanoylphosphatidylethanolamine  (cytosol_0)
   Genes: PP_4908

282. 2-Oxoaldehyde:NAD+ 2-oxidoreductase (rxn05975_c0), EC 1.2.1.23
   H2O + NAD + 2-Oxoaldehyde ⇌ NADH + 2 H+ + 2-Oxo acid  (cytosol_0)
   Genes: PP_3602 or PP_1256

283. ATP:erythritol 4-phosphotransferase (rxn01754_c0), EC 2.7.1.27
   ATP + Phycite ⇌ ADP + D-Erythritol 4-phosphate  (cytosol_0)
   Genes: PP_1075

284. 3-Oxooctodecanoyl-ACP:malonyl-[acyl-carrier-protein] C-acyltransferase (decarboxylating) (rxn05460_c0), EC 2.3.1.0
   hexadecanoyl-acp + Malonyl-acyl-carrierprotein- → CO2 + ACP + 3-Oxooctodecanoyl-ACP  (cytosol_0)
   Genes: PP_1916 and PP_4379

285. 3-Hydroxyoctodecanoyl-ACP:NADP+ oxidoreductase (rxn05461_c0), EC 1.1.1.0
   NADPH + H+ + 3-Oxooctodecanoyl-ACP ⇌ NADP + 3-Hydroxyoctodecanoyl-ACP  (cytosol_0)
   Genes: PP_1914 or PP_2540 or PP_2783

286. rxn04132 (rxn04132_c0)
   H2O + 5-Hydroxyisourate → CO2 + H+ + (R)-Allantoin  (cytosol_0)
   Genes: unknown gene

287. ATP:viomycin O-phosphotransferase (rxn02576_c0), EC 2.7.1.103
   ATP + Viomycin ⇌ ADP + H+ + O-Phosphoviomycin  (cytosol_0)
   Genes: PP_2973 or PP_1636

288. anteisopentadecanoyl-Diacylglycerol kinase (rxn10257_c0), EC 2.7.1.107
   ATP + 1,2-Dianteisopentadecanoyl-sn-glycerol ⇌ ADP + 1,2-dianteisopentadecanoyl-sn-glycerol 3-phosphate  (cytosol_0)
   Genes: PP_1636 or PP_2973

289. anteisopentadecanoyl-phosphatidate cytidylyltransferase (rxn10224_c0), EC 2.7.7.41
   CTP + 1,2-dianteisopentadecanoyl-sn-glycerol 3-phosphate ⇌ PPi + H+ + CDP-1,2-dianteisopentadecanoylglycerol  (cytosol_0)
   Genes: PP_1596

290. anteisopentadecanoyl-CDPdiacylglycerol-serine O-phosphatidyltransferase (rxn10230_c0), EC 2.7.8.8
   L-Serine + CDP-1,2-dianteisopentadecanoylglycerol → CMP + 2 H+ + Dianteisopentadecanoylphosphatidylserine  (cytosol_0)
   Genes: PP_4677 or PP_3664

291. anteisopentadecanoyl-phosphatidylserine decarboxylase (rxn10236_c0), EC 4.1.1.65
   2 H+ + Dianteisopentadecanoylphosphatidylserine ⇌ CO2 + Dianteisopentadecanoylphosphatidylethanolamine  (cytosol_0)
   Genes: PP_4908

292. Se-Adenosylselenohomocysteine hydrolase (rxn03378_c0), EC 3.3.1.1
   H2O + Se-Adenosylselenohomocysteine ⇌ Adenosine + Selenohomocysteine  (cytosol_0)
   Genes: PP_2233 or PP_3806 or PP_1826

293. D mannose 6 phosphate aldose ketose isomerase (rxn00559_c0), EC 5.3.1.8
   D-mannose-6-phosphate ⇌ D-fructose-6-phosphate  (cytosol_0)
   Genes: PP_4860 or PP_3568 or PP_2071 or PP_1776 or PP_1277

294. ADP:D-fructose-6-phosphate 1-phosphotransferase (rxn04043_c0), EC 2.7.1.146
   ADP + D-fructose-6-phosphate ⇌ AMP + 2 H+ + D-fructose-1,6-bisphosphate  (cytosol_0)
   Genes: PP_2458

295. D glucose 6 phosphate aldose ketose isomerase (rxn00558_c0), EC 5.3.1.9
   D-glucose-6-phosphate ⇌ D-fructose-6-phosphate  (cytosol_0)
   Genes: PP_1808 or PP_4701

296. beta D fructose 2 6 bisphosphate 2 phosphohydrolase (rxn00550_c0), EC 3.1.3.46
   H2O + D-Fructose 2,6-bisphosphate ⇌ Phosphate + 2 H+ + D-fructose-6-phosphate  (cytosol_0)
   Genes: PP_1414 or PP_2531

297. Lysophospholipase L2 (2-acylglycerophosphoethanolamine, n-C14:1) (rxn08840_c0), EC 3.1.1.5
   H2O + 2-Acyl-sn-glycero-3-phosphoethanolamine tetradec-7-enoyl → H+ + Glycerophosphoethanolamine + tetradecenoate  (cytosol_0)
   Genes: PP_5161 or PP_4551

298. NAD+:peptide-diphthamide N-(ADP-D-ribosyl)transferase (rxn06577_c0), EC 2.4.2.36
   NAD + Diphthamide ⇌ H+ + Nicotinamide + EF-2 N-(ADP-D-ribosyl)diphthamide  (cytosol_0)
   Genes: PP_0788

299. DNA-6-O-methylguanine:protein-L-cysteine S-methyltransferase (rxn06647_c0), EC 2.1.1.63
   Protein L-cysteine + DNA containing 6-O-methylguanine ⇌ Protein S-methyl-L-cysteine + DNA containing guanine  (cytosol_0)
   Genes: PP_1870

300. cyclic-imide amidohydrolase (decyclicizing) (rxn04032_c0), EC 3.5.2.16
   H2O + Maleimide ⇌ H+ + Maleamate  (cytosol_0)
   Genes: PP_4036

301. FACOAL140(ISO) (rxn05247_c0), EC 6.2.1.3
   ATP + CoA + fa1 → PPi + AMP + fa1coa  (cytosol_0)
   Genes: PP_4550 or PP_2709 or PP_2766 or PP_4549 or PP_3458 or PP_2038

302. Dimethylallyl-diphosphate:aspulvinone-E dimethylallyltransferase (rxn02693_c0), EC 2.5.1.35
   2 DMAPP + Aspulvinone E ⇌ 2 PPi + 2 H+ + Aspulvinone H  (cytosol_0)
   Genes: PP_5318

303. rxn06750 (rxn06750_c0), EC 2.4.99.8
   CMP-N-acetylneuraminate + GM2 ⇌ CMP + H+ + GD2  (cytosol_0)
   Genes: PP_0528

304. 12-methyl-tetra-decanoyl-ACP:malonyl-[acyl-carrier-protein] C-acyltransferase (decarboxylating) (rxn05379_c0), EC 2.3.1.0
   Malonyl-acyl-carrierprotein- + 12-methyl-tetra-decanoyl-ACP → CO2 + ACP + 14-methyl-3-oxo-hexa-decanoyl-ACP  (cytosol_0)
   Genes: PP_1916 and PP_4379

305. 14-methyl-3-oxo-hexa-decanoyl-ACP:NADP+ oxidoreductase (rxn05380_c0), EC 1.1.1.0
   NADPH + H+ + 14-methyl-3-oxo-hexa-decanoyl-ACP ⇌ NADP + 14-methyl-3-hydroxy-hexa-decanoyl-ACP  (cytosol_0)
   Genes: PP_2540 or PP_1914 or PP_2783

306. FMNH2-dependent monooxygenase (ethanesulfonate) (rxn08469_c0)
   O2 + FMNH2 + ethanesulfonate → H2O + FMN + H+ + Acetaldehyde + Sulfite  (cytosol_0)
   Genes: PP_0238 or PP_3219

307. [Protein]-L-serine epimerase (rxn06870_c0), EC 5.1.1.16
   Protein serine ⇌ [Protein]-D-serine  (cytosol_0)
   Genes: PP_0736

308. FACOAL170(ISO) (rxn05252_c0), EC 6.2.1.3
   ATP + CoA + fa11 → PPi + AMP + fa11coa  (cytosol_0)
   Genes: PP_2766 or PP_2709 or PP_4549 or PP_3458 or PP_2038 or PP_4550

309. cyclic 2,3-diphosphoglycerate synthase (rxn02362_c0), EC 4.6.1.-
   ATP + DPG ⇌ ADP + Phosphate + H+ + cDPG  (cytosol_0)
   Genes: PP_1618

310. rxn03881 (rxn03881_c0), EC 4.2.1.-
   H2O + 6-Hydroxycyclohex-1-enecarbonyl-CoA ⇌ 2,6-Dihydroxycyclohexane-1-carboxyl-CoA  (cytosol_0)
   Genes: PP_3358

311. 4-Aminobenzoate carboxy-lyase (rxn01356_c0), EC 4.1.1.24
   H+ + ABEE ⇌ CO2 + Aniline  (cytosol_0)
   Genes: PP_2552

312. 2-Aminobenzoate carboxy-lyase (rxn00731_c0), EC 4.1.1.24
   H+ + Anthranilate ⇌ CO2 + Aniline  (cytosol_0)
   Genes: PP_2552

313. CMP N acetylneuraminate alpha N acetylneuraminyl 2 3 beta D galactoside alpha 2 8 N acetylneuraminyltransferase (rxn06728_c0), EC 2.4.99.8
   CMP-N-acetylneuraminate + alpha-N-Acetylneuraminyl-2,3-beta-D-galactosyl-R ⇌ CMP + H+ + alpha-N-Acetylneuraminyl-2,8-alpha-N-acetylneuraminyl-2,3-beta-D- galactosyl-R  (cytosol_0)
   Genes: PP_0528

314. Lysophospholipase L1 (2-acylglycerophosphoethanolamine, n-C18:0) (periplasm) (rxn08808_c0), EC 3.1.1.5
   H2O + H+ + L-2-Lysophosphatidylethanolamine → Glycerophosphoethanolamine + ocdca  (cytosol_0)
   Genes: PP_4551 or PP_5161

315. S-Methyl-3-phospho-1-thio-D-glycerate phosphohydrolase (rxn03002_c0), EC 3.1.3.14
   H2O + S-Methyl-3-phospho-1-thio-D-glycerate ⇌ Phosphate + H+ + S-Methyl-1-thio-D-glycerate  (cytosol_0)
   Genes: PP_0094 or PP_0416

316. Lysolecithin 2,3-acylmutase (rxn02391_c0), EC 5.4.1.1
   3-Lysolecithin ⇌ 2-Lysolecithin  (cytosol_0)
   Genes: PP_4716

317. FACOAL150(ISO) (rxn05249_c0), EC 6.2.1.3
   ATP + CoA + fa3 → PPi + AMP + fa3coa  (cytosol_0)
   Genes: PP_4549 or PP_2709 or PP_2766 or PP_2038 or PP_3458 or PP_4550

318. 10-methyl-dodecanoyl-ACP:malonyl-[acyl-carrier-protein] C-acyltransferase (decarboxylating) (rxn05375_c0), EC 2.3.1.0
   Malonyl-acyl-carrierprotein- + 10-methyl-dodecanoyl-ACP → CO2 + ACP + 12-methyl-3-oxo-tetra-decanoyl-ACP  (cytosol_0)
   Genes: PP_4379 and PP_1916

319. 12-methyl-3-oxo-tetra-decanoyl-ACP:NADP+ oxidoreductase (rxn05376_c0), EC 1.1.1.0
   NADPH + H+ + 12-methyl-3-oxo-tetra-decanoyl-ACP ⇌ NADP + 12-methyl-3-hydroxy-tetra-decanoyl-ACP  (cytosol_0)
   Genes: PP_1914 or PP_2540 or PP_2783

320. Dihydrolipoamide:NAD+ oxidoreductase (rxn01241_c0), EC 1.8.1.4
   NAD + Dihydrolipoamide ⇌ NADH + H+ + Lipoamide  (cytosol_0)
   Genes: PP_4404 or PP_5366 or PP_4187

321. UDPgalactose D galactosyl 1 4 beta D glucosyl R beta 1 3 galactosyltransferase (rxn06690_c0), EC 2.4.1.179
   UDP-galactose + D-Galactosyl-1,4-beta-D-glucosyl-R ⇌ UDP + D-Galactosyl-1,3-beta-D-galactosyl-1,4-beta-D-glucosyl-R  (cytosol_0)
   Genes: PP_1604

322. Lysophospholipase L2 (2-acylglycerophosphotidate, n-C14:1) (rxn08819_c0), EC 3.1.1.5
   H2O + 2-tetradec-7-enoyl-sn-glycerol 3-phosphate → 2 H+ + Glycerol-3-phosphate + tetradecenoate  (cytosol_0)
   Genes: PP_5161 or PP_4551

323. diacylglycerol kinase (n-C12:0) (rxn08294_c0), EC 2.7.1.107
   ATP + 1,2-Diacyl-sn-glycerol didodecanoyl ⇌ ADP + 1,2-didodecanoyl-sn-glycerol 3-phosphate  (cytosol_0)
   Genes: PP_1636 or PP_2973

324. CDP-diacylglycerol synthetase (n-C12:0) (rxn08306_c0), EC 2.7.7.41
   CTP + 1,2-didodecanoyl-sn-glycerol 3-phosphate ⇌ PPi + H+ + CDP-1,2-didodecanoylglycerol  (cytosol_0)
   Genes: PP_1596

325. Phosphatidylserine syntase (n-C12:0) (rxn09205_c0), EC 2.7.8.8
   L-Serine + CDP-1,2-didodecanoylglycerol → CMP + 2 H+ + phosphatidylserine didodecanoyl  (cytosol_0)
   Genes: PP_4677 or PP_3664

326. Phosphatidylserine decarboxylase (n-C12:0) (rxn09197_c0), EC 4.1.1.65
   2 H+ + phosphatidylserine didodecanoyl ⇌ CO2 + phosphatidylethanolamine didodecanoyl  (cytosol_0)
   Genes: PP_4908

327. FMNH2-dependent monooxygenase (rxn08467_c0), EC 1.14.14.5
   O2 + FMNH2 + Isethionate → H2O + FMN + H+ + Sulfite + Glycolaldehyde  (cytosol_0)
   Genes: PP_0238 or PP_3219

328. Undecaprenyl-diphospho-N-acetylmuramoyl-(N-acetylglucosamine)- (rxn03409_c0), EC 6.3.1.2
   ATP + NH3 + Undecaprenyl-diphospho-N-acetylmuramoyl--N-acetylglucosamine-L-ala-D-glu-meso-2-6-diaminopimeloyl-D-ala-D-ala → ADP + Phosphate + H+ + Undecaprenyl-diphospho-N-acetylmuramoyl-(N-acetylglucosamine)-L-alanyl-D-glutaminyl-meso-2,6-diaminopimeloyl-D-alanyl-D-alanine  (cytosol_0)
   Genes: PP_5046

329. acyl-CoA dehydrogenase (dodecanoyl-CoA) (rxn10013_c0)
   NADH + H+ + (2E)-Dodecenoyl-CoA → NAD + Lauroyl-CoA  (cytosol_0)
   Genes: PP_2216

330. adenylate kinase (Inorganic triphosphate) (rxn10052_c0)
   AMP + Triphosphate ⇌ ADP + PPi  (cytosol_0)
   Genes: PP_1506

331. rxn04133 (rxn04133_c0)
   H2O + 5-Hydroxyisourate → CO2 + H+ + Allantoin  (cytosol_0)
   Genes: unknown gene

332. Acetamide amidohydrolase (rxn00231_c0), EC 3.5.1.4
   H2O + Acetamide → NH3 + Acetate  (cytosol_0)
   Genes: PP_0859 or PP_3846 or PP_0382 or PP_4463

333. 8-methyl-nonanoyl-ACP:malonyl-[acyl-carrier-protein] C-acyltransferase (decarboxylating) (rxn05421_c0), EC 2.3.1.0
   Malonyl-acyl-carrierprotein- + 8-methyl-nonanoyl-ACP → CO2 + ACP + 10-methyl-3-oxo-undecanoyl-ACP  (cytosol_0)
   Genes: PP_1916 and PP_4379

334. 10-methyl-3-oxo-undecanoyl-ACP:NADP+ oxidoreductase (rxn05422_c0), EC 1.1.1.0
   NADPH + H+ + 10-methyl-3-oxo-undecanoyl-ACP ⇌ NADP + 10-methyl-3-hydroxy-undecanoyl-ACP  (cytosol_0)
   Genes: PP_2783 or PP_2540 or PP_1914

335. hydrogen peroxide reductase (thioredoxin) (rxn09296_c0), EC 1.11.1.-
   H2O2 + trdrd → 2 H2O + trdox  (cytosol_0)
   Genes: PP_1759 or PP_5215 or PP_1646 or PP_4236

336. protein dithiol NADP plus oxidoreductase (rxn06526_c0), EC 1.8.1.8
   NADP + Protein dithiol ⇌ NADPH + H+ + Protein disulfide  (cytosol_0)
   Genes: PP_4235 or PP_0561

337. Cystathionine L-homocysteine-lyase (deaminating) (rxn00950_c0), EC 4.4.1.8
   H2O + Cystathionine → NH3 + Pyruvate + Homocysteine  (cytosol_0)
   Genes: PP_4348

338. Ferredoxin:NADP+ oxidoreductase (rxn05937_c0), EC 1.18.1.2
   NADP + H+ + Reducedferredoxin ⇌ NADPH + Oxidizedferredoxin  (cytosol_0)
   Genes: PP_4646 or PP_1638

339. FADH2 NAD plus oxidoreductase (rxn08458_c0), EC 1.5.1.37
   NADH + FAD + 2 H+ ⇌ NAD + FADH2  (cytosol_0)
   Genes: PP_2928

340. 2-Methylpropanoyl-CoA:oxygen 2,3-oxidoreductase (rxn01923_c0), EC 1.3.99.2
   O2 + 2 Isobutyryl-CoA → 2 H2O + 2 Methacrylyl-CoA  (cytosol_0)
   Genes: PP_3638

341. isotetradecanoyl-Diacylglycerol kinase (rxn10255_c0), EC 2.7.1.107
   ATP + 1,2-Diisotetradecanoyl-sn-glycerol ⇌ ADP + 1,2-diisotetradecanoyl-sn-glycerol 3-phosphate  (cytosol_0)
   Genes: PP_2973 or PP_1636

342. isotetradecanoyl-phosphatidate cytidylyltransferase (rxn10222_c0), EC 2.7.7.41
   CTP + 1,2-diisotetradecanoyl-sn-glycerol 3-phosphate ⇌ PPi + H+ + CDP-1,2-diisotetradecanoylglycerol  (cytosol_0)
   Genes: PP_1596

343. isotetradecanoyl-CDPdiacylglycerol-serine O-phosphatidyltransferase (rxn10228_c0), EC 2.7.8.8
   L-Serine + CDP-1,2-diisotetradecanoylglycerol → CMP + 2 H+ + Diisotetradecanoylphosphatidylserine  (cytosol_0)
   Genes: PP_3664 or PP_4677

344. isotetradecanoyl-phosphatidylserine decarboxylase (rxn10234_c0), EC 4.1.1.65
   2 H+ + Diisotetradecanoylphosphatidylserine ⇌ CO2 + Diisotetradecanoylphosphatidylethanolamine  (cytosol_0)
   Genes: PP_4908

345. rxn06759 (rxn06759_c0), EC 2.4.99.8
   CMP-N-acetylneuraminate + GM1 ⇌ CMP + H+ + GD1b  (cytosol_0)
   Genes: PP_0528

346. S-Alkyl-L-cysteine S-oxide alkyl-sulfenate-lyase (rxn06517_c0), EC 4.4.1.4
   S-Alkyl-L-cysteine S-oxide ⇌ Dehydroalanine + Alkyl sulfenate  (cytosol_0)
   Genes: PP_4348

347. 3-Hydroxy-2-methylpropanoyl-CoA hydrolase (rxn02406_c0), EC 3.1.2.4
   H2O + 3-Hydroxyisobutyryl-CoA ⇌ CoA + 2 H+ + 3-Hydroxyisobutyrate  (cytosol_0)
   Genes: PP_1412 or PP_3491

348. 3-Hydroxy-2-methylpropanoate:NAD+ oxidoreductase (rxn01480_c0), EC 1.1.1.31
   NAD + 3-Hydroxyisobutyrate ⇌ NADH + H+ + 3-Oxo-2-methylpropanoate  (cytosol_0)
   Genes: PP_4666 or (PP_2047 or PP_2136) or PP_4666

349. 2-Methyl-3-oxopropanoate:NAD+ oxidoreductase (CoA-propanoylating) (rxn00671_c0), EC 1.2.1.27
   NAD + CoA + 3-Oxo-2-methylpropanoate ⇌ NADH + CO2 + Propionyl-CoA  (cytosol_0)
   Genes: PP_4667

350. diacylglycerol kinase (n-C14:0) (rxn08295_c0), EC 2.7.1.107
   ATP + 1,2-Diacyl-sn-glycerol ditetradecanoyl ⇌ ADP + 1,2-ditetradecanoyl-sn-glycerol 3-phosphate  (cytosol_0)
   Genes: PP_1636 or PP_2973

351. CDP-diacylglycerol synthetase (n-C14:0) (rxn08307_c0), EC 2.7.7.41
   CTP + 1,2-ditetradecanoyl-sn-glycerol 3-phosphate ⇌ PPi + H+ + CDP-1,2-ditetradecanoylglycerol  (cytosol_0)
   Genes: PP_1596

352. Phosphatidylserine syntase (n-C14:0) (rxn09206_c0), EC 2.7.8.8
   L-Serine + CDP-1,2-ditetradecanoylglycerol → CMP + 2 H+ + phosphatidylserine ditetradecanoyl  (cytosol_0)
   Genes: PP_3664 or PP_4677

353. Phosphatidylserine decarboxylase (n-C14:0) (rxn09198_c0), EC 4.1.1.65
   2 H+ + phosphatidylserine ditetradecanoyl ⇌ CO2 + phosphatidylethanolamine ditetradecanoyl  (cytosol_0)
   Genes: PP_4908

354. Amylomaltase (maltohexaose) (rxn08129_c0), EC 2.4.1.25
   Maltose + Maltohexaose ⇌ D-Glucose + Maltoheptaose  (cytosol_0)
   Genes: PP_4052

355. D glucose aldose ketose isomerase (rxn00223_c0), EC 5.3.1.5
   D-Glucose ⇌ D-Fructose  (cytosol_0)
   Genes: PP_1808 or PP_4701

356. 10-methyl-undecanoyl-ACP:malonyl-[acyl-carrier-protein] C-acyltransferase (decarboxylating) (rxn05425_c0), EC 2.3.1.0
   Malonyl-acyl-carrierprotein- + 10-methyl-undecanoyl-ACP → CO2 + ACP + 12-methyl-3-oxo-tridecanoyl-ACP  (cytosol_0)
   Genes: PP_1916 and PP_4379

357. 12-methyl-3-oxo-tridecanoyl-ACP:NADP+ oxidoreductase (rxn05426_c0), EC 1.1.1.0
   NADPH + H+ + 12-methyl-3-oxo-tridecanoyl-ACP ⇌ NADP + 12-methyl-3-hydroxy-tridecanoyl-ACP  (cytosol_0)
   Genes: PP_2540 or PP_1914 or PP_2783

358. 4-(phosphonooxy)threonine:NAD oxidoreductase (rxn11663_c0), EC 1.1.1.262
   NAD + 4-(Phosphonooxy)-threonine ⇌ NADH + CO2 + 3-Amino-2-oxopropyl phosphate  (cytosol_0)
   Genes: PP_0402

359. diacylglycerol kinase (n-C16:1) (rxn08298_c0), EC 2.7.1.107
   ATP + 1,2-Diacyl-sn-glycerol dihexadec-9-enoyl ⇌ ADP + 1,2-dihexadec-9-enoyl-sn-glycerol 3-phosphate  (cytosol_0)
   Genes: PP_1636 or PP_2973

360. CDP-diacylglycerol synthetase (n-C16:1) (rxn08310_c0), EC 2.7.7.41
   CTP + 1,2-dihexadec-9-enoyl-sn-glycerol 3-phosphate ⇌ PPi + H+ + CDP-1,2-dihexadec-9-enoylglycerol  (cytosol_0)
   Genes: PP_1596

361. Phosphatidylserine syntase (n-C16:1) (rxn09209_c0), EC 2.7.8.8
   L-Serine + CDP-1,2-dihexadec-9-enoylglycerol → CMP + 2 H+ + phosphatidylserine dihexadec-9-enoyl  (cytosol_0)
   Genes: PP_3664 or PP_4677

362. Phosphatidylserine decarboxylase (n-C16:1) (rxn09201_c0), EC 4.1.1.65
   2 H+ + phosphatidylserine dihexadec-9-enoyl ⇌ CO2 + phosphatidylethanolamine dihexadec-9enoyl  (cytosol_0)
   Genes: PP_4908

363. rxn11584 (rxn11584_c0), EC 3.1.8.1
   H2O + Aryl dialkyl phosphate ⇌ H+ + Phenol + Dialkyl phosphate  (cytosol_0)
   Genes: PP_2208

364. glycogen synthase (ADPGlc) (rxn08615_c0), EC 2.4.1.21
   ADPglucose + glycogen(n-1) ⇌ ADP + Glycogen  (cytosol_0)
   Genes: PP_4050

365. 1 4 alpha glucan branching enzyme (rxn05740_c0)
   Phosphate + Glycogen ⇌ Glucose-1-phosphate + glycogen(n-1)  (cytosol_0)
   Genes: PP_5041